filtered-Reactions.tbl (DriesClose/Validation-PaRMMoSaHN): L-cysteine biosynthesis VII (from S-sulfo-L-cysteine)
Organism: an organism or community that the file does not name
4 reactions and 1 gene.

1. acetyl-CoA:L-serine O-acetyltransferase (rxn00423_c0), EC 2.3.1.30
   Acetyl-CoA + L-Serine -> CoA + O-Acetyl-L-serine  (cytosol)
   Genes: KDHFCO_10565

2. Glutathione:protein-disulfide oxidoreductase (rxn06256_c0), EC 1.8.4.2
   2 GSH + Insulin <-> Oxidized glutathione + Insulin dithiol  (cytosol)

3. Glutathione:protein-disulfide oxidoreductase (rxn06527_c0), EC 1.8.4.2
   Oxidized glutathione + Protein dithiol <-> 2 GSH + Protein disulfide  (cytosol)

4. glutaredoxin reductase (rxn08670_c0), EC 1.8.4.2
   2 GSH + glutaredoxin (oxidized) <-> Oxidized glutathione + glutaredoxin (reduced)  (cytosol)